Reactions with no subsystem in an organism or community that the file does not name (part 3 of 3)
Subsystem of Oleispira_sp_MAG_01_testmultiplegenomes (TheMEMOLab/SalmonMicrobialGenomeAtlas_SMGA), a genome-scale metabolic model of an organism or community that the file does not name. It holds 307 reactions and 208 genes.

- ATP + Tetradecenoate (n-C14:1) + 2-Acyl-sn-glycero-3-phosphoethanolamine (n-C14:1) -> H+ + Diphosphate + AMP + Phosphatidylethanolamine (ditetradec-7-enoyl, n-C14:1) in the cytosol. 2 acyl glycerophospho ethanolamine acyltransferase n C14 1 (EC 2.3.1.40), encoded by Oleispira_sp._MAG_01__testmultiplegenomes.RAST.CDS.2202.
- ATP + Coenzyme A + Octadecenoate (n-C18:1) -> Diphosphate + AMP + Octadecenoyl-CoA (n-C18:1CoA) in the cytosol. fatty acid CoA ligase octadecenoate, encoded by Oleispira_sp._MAG_01__testmultiplegenomes.RAST.CDS.1462 or Oleispira_sp._MAG_01__testmultiplegenomes.RAST.CDS.1026 or Oleispira_sp._MAG_01__testmultiplegenomes.RAST.CDS.2525.
- L-Serine + CDP-1,2-ditetradec-7-enoylglycerol -> 2 H+ + CMP + Phosphatidylserine (ditetradec-7-enoyl, n-C14:1) in the cytosol. Phosphatidylserine syntase n C14 1 (EC 2.7.8.8), encoded by Oleispira_sp._MAG_01__testmultiplegenomes.RAST.CDS.521 or Oleispira_sp._MAG_01__testmultiplegenomes.RAST.CDS.1198 or Oleispira_sp._MAG_01__testmultiplegenomes.RAST.CDS.846.
- 2 H+ + Phosphatidylserine (ditetradec-7-enoyl, n-C14:1) -> CO2 + Phosphatidylethanolamine (ditetradec-7-enoyl, n-C14:1) in the cytosol. Phosphatidylserine decarboxylase n C14 1 (EC 4.1.1.65), encoded by Oleispira_sp._MAG_01__testmultiplegenomes.RAST.CDS.1892.
- L-Serine + CDP-1,2-dihexadecanoylglycerol -> 2 H+ + CMP + Phosphatidylserine (dihexadecanoyl, n-C16:0) in the cytosol. Phosphatidylserine syntase n C16 0 (EC 2.7.8.8), encoded by Oleispira_sp._MAG_01__testmultiplegenomes.RAST.CDS.521 or Oleispira_sp._MAG_01__testmultiplegenomes.RAST.CDS.1198 or Oleispira_sp._MAG_01__testmultiplegenomes.RAST.CDS.846.
- 2 H+ + Phosphatidylserine (dihexadecanoyl, n-C16:0) -> CO2 + Phosphatidylethanolamine (dihexadecanoyl, n-C16:0) in the cytosol. Phosphatidylserine decarboxylase n C16 0 (EC 4.1.1.65), encoded by Oleispira_sp._MAG_01__testmultiplegenomes.RAST.CDS.1892.
- L-Serine + CDP-1,2-dihexadec-9-enoylglycerol -> 2 H+ + CMP + Phosphatidylserine (dihexadec-9-enoyl, n-C16:1) in the cytosol. Phosphatidylserine syntase n C16 1 (EC 2.7.8.8), encoded by Oleispira_sp._MAG_01__testmultiplegenomes.RAST.CDS.1198 or Oleispira_sp._MAG_01__testmultiplegenomes.RAST.CDS.521 or Oleispira_sp._MAG_01__testmultiplegenomes.RAST.CDS.846.
- 2 H+ + Phosphatidylserine (dihexadec-9-enoyl, n-C16:1) -> CO2 + Phosphatidylethanolamine (dihexadec-9enoyl, n-C16:1) in the cytosol. Phosphatidylserine decarboxylase n C16 1 (EC 4.1.1.65), encoded by Oleispira_sp._MAG_01__testmultiplegenomes.RAST.CDS.1892.
- L-Serine + CDP-1,2-dioctadecanoylglycerol -> 2 H+ + CMP + Phosphatidylserine (dioctadecanoyl, n-C18:0) in the cytosol. Phosphatidylserine syntase n C18 0 (EC 2.7.8.8), encoded by Oleispira_sp._MAG_01__testmultiplegenomes.RAST.CDS.1198 or Oleispira_sp._MAG_01__testmultiplegenomes.RAST.CDS.521 or Oleispira_sp._MAG_01__testmultiplegenomes.RAST.CDS.846.
- 2 H+ + Phosphatidylserine (dioctadecanoyl, n-C18:0) -> CO2 + Phosphatidylethanolamine (dioctadecanoyl, n-C18:0) in the cytosol. Phosphatidylserine decarboxylase n C18 0 (EC 4.1.1.65), encoded by Oleispira_sp._MAG_01__testmultiplegenomes.RAST.CDS.1892.
- H+ + Stearoyl-CoA (n-C18:0CoA) + 1-octadecanoyl-sn-glycerol 3-phosphate -> Coenzyme A + 1,2-dioctadecanoyl-sn-glycerol 3-phosphate in the cytosol. stearoyl 1 acylglycerol 3 phosphate O acyltransferase (EC 2.3.1.51), encoded by Oleispira_sp._MAG_01__testmultiplegenomes.RAST.CDS.1192 or Oleispira_sp._MAG_01__testmultiplegenomes.RAST.CDS.358.
- CTP + 1,2-dioctadecanoyl-sn-glycerol 3-phosphate -> H+ + Diphosphate + CDP-1,2-dioctadecanoylglycerol in the cytosol. CDP diacylglycerol synthetase n C18 0 (EC 2.7.7.41), encoded by Oleispira_sp._MAG_01__testmultiplegenomes.RAST.CDS.3081 or Oleispira_sp._MAG_01__testmultiplegenomes.RAST.CDS.2499.
- CTP + 1,2-dihexadec-9-enoyl-sn-glycerol 3-phosphate -> H+ + Diphosphate + CDP-1,2-dihexadec-9-enoylglycerol in the cytosol. CDP diacylglycerol synthetase n C16 1 (EC 2.7.7.41), encoded by Oleispira_sp._MAG_01__testmultiplegenomes.RAST.CDS.3081 or Oleispira_sp._MAG_01__testmultiplegenomes.RAST.CDS.2499.
- CTP + 1,2-ditetradec-7-enoyl-sn-glycerol 3-phosphate -> H+ + Diphosphate + CDP-1,2-ditetradec-7-enoylglycerol in the cytosol. CDP diacylglycerol synthetase n C14 1 (EC 2.7.7.41), encoded by Oleispira_sp._MAG_01__testmultiplegenomes.RAST.CDS.2499 or Oleispira_sp._MAG_01__testmultiplegenomes.RAST.CDS.3081.
- H2O + Tetradecanoyl-CoA (n-C14:0CoA) -> H+ + Coenzyme A + Tetradecanoate (n-C14:0) in the cytosol. myristoyl CoA hydrolase (EC 3.1.2.2), encoded by Oleispira_sp._MAG_01__testmultiplegenomes.RAST.CDS.1542.
- H2O + Nicotinamide adenine dinucleotide + Glyoxylate <-> 2 H+ + Nicotinamide adenine dinucleotide - reduced + Oxalate in the cytosol. aldehyde dehydrogenase glyoxylate NAD, encoded by Oleispira_sp._MAG_01__testmultiplegenomes.RAST.CDS.980 or Oleispira_sp._MAG_01__testmultiplegenomes.RAST.CDS.2196.
- H2O + Nicotinamide adenine dinucleotide + Aminoacetaldehyde -> 2 H+ + Nicotinamide adenine dinucleotide - reduced + Glycine in the cytosol. aldehyde dehydrogenase aminoacetaldehyde NAD, encoded by Oleispira_sp._MAG_01__testmultiplegenomes.RAST.CDS.2196 or Oleispira_sp._MAG_01__testmultiplegenomes.RAST.CDS.980.
- H2O + L glycinylglutamate <-> L-Glutamate + Glycine in the cytosol. methionyl aminopeptidase, encoded by (Oleispira_sp._MAG_01__testmultiplegenomes.RAST.CDS.62 or Oleispira_sp._MAG_01__testmultiplegenomes.RAST.CDS.1583) or Oleispira_sp._MAG_01__testmultiplegenomes.RAST.CDS.1410 or Oleispira_sp._MAG_01__testmultiplegenomes.RAST.CDS.1519.
- ATP + L-Glutamate + 10-Formyltetrahydrofolate -> H+ + ADP + Phosphate + 10-Formyltetrahydrofolyl L-glutamate in the cytosol. 10 Formyltetrahydrofolate L glutamate ligase ADP forming (EC 6.3.2.12, 6.3.2.17), encoded by Oleispira_sp._MAG_01__testmultiplegenomes.RAST.CDS.2094 and Oleispira_sp._MAG_01__testmultiplegenomes.RAST.CDS.2094.
- H+ + L-Glutamate + L-3-Cyanoalanine -> H2O + CO2 + Gamma-Glutamyl-3-aminopropiononitrile in the cytosol. gamma glutamyltranspeptidase family protein (EC 2.3.2.2), encoded by Oleispira_sp._MAG_01__testmultiplegenomes.RAST.CDS.986.
- H2O + alaglu <-> L-Glutamate + L-Alanine in the cytosol. methionyl aminopeptidase, encoded by (Oleispira_sp._MAG_01__testmultiplegenomes.RAST.CDS.62 or Oleispira_sp._MAG_01__testmultiplegenomes.RAST.CDS.1583) or Oleispira_sp._MAG_01__testmultiplegenomes.RAST.CDS.1410 or Oleispira_sp._MAG_01__testmultiplegenomes.RAST.CDS.1519.
- H2O + alaasp <-> L-Alanine + L-Aspartate in the cytosol. RXN0 6975c (EC 3.4.13.18), encoded by (Oleispira_sp._MAG_01__testmultiplegenomes.RAST.CDS.62 or Oleispira_sp._MAG_01__testmultiplegenomes.RAST.CDS.1583) or Oleispira_sp._MAG_01__testmultiplegenomes.RAST.CDS.1410 or Oleispira_sp._MAG_01__testmultiplegenomes.RAST.CDS.1519.
- H2O + H+ + metala <-> L-Methionine + L-Alanine in the cytosol. methionyl aminopeptidase, encoded by (Oleispira_sp._MAG_01__testmultiplegenomes.RAST.CDS.62 or Oleispira_sp._MAG_01__testmultiplegenomes.RAST.CDS.1583) or Oleispira_sp._MAG_01__testmultiplegenomes.RAST.CDS.1410 or Oleispira_sp._MAG_01__testmultiplegenomes.RAST.CDS.1519.
- H2O + alagln <-> L-Glutamine + L-Alanine in the cytosol. RXN0 6976c (EC 3.4.13.18), encoded by (Oleispira_sp._MAG_01__testmultiplegenomes.RAST.CDS.62 or Oleispira_sp._MAG_01__testmultiplegenomes.RAST.CDS.1583) or Oleispira_sp._MAG_01__testmultiplegenomes.RAST.CDS.1410 or Oleispira_sp._MAG_01__testmultiplegenomes.RAST.CDS.1519.
- H2O + L-alanylglycine <-> L-Alanine + Glycine in the cytosol. RXN0 6977c (EC 3.4.13.18), encoded by (Oleispira_sp._MAG_01__testmultiplegenomes.RAST.CDS.1583 or Oleispira_sp._MAG_01__testmultiplegenomes.RAST.CDS.62) or Oleispira_sp._MAG_01__testmultiplegenomes.RAST.CDS.1410 or Oleispira_sp._MAG_01__testmultiplegenomes.RAST.CDS.1519.
- H2O + L alaninylhistidine <-> L-Alanine + L-Histidine in the cytosol. RXN0 6978c (EC 3.4.13.18), encoded by (Oleispira_sp._MAG_01__testmultiplegenomes.RAST.CDS.62 or Oleispira_sp._MAG_01__testmultiplegenomes.RAST.CDS.1583) or Oleispira_sp._MAG_01__testmultiplegenomes.RAST.CDS.1410 or Oleispira_sp._MAG_01__testmultiplegenomes.RAST.CDS.1519.
- H2O + L alaninylthreonine <-> L-Alanine + L-Threonine in the cytosol. methionyl aminopeptidase, encoded by (Oleispira_sp._MAG_01__testmultiplegenomes.RAST.CDS.62 or Oleispira_sp._MAG_01__testmultiplegenomes.RAST.CDS.1583) or Oleispira_sp._MAG_01__testmultiplegenomes.RAST.CDS.1410 or Oleispira_sp._MAG_01__testmultiplegenomes.RAST.CDS.1519.
- H2O + L Glycinylmethionine <-> L-Methionine + Glycine in the cytosol. RXN0 6974c (EC 3.4.13.18), encoded by (Oleispira_sp._MAG_01__testmultiplegenomes.RAST.CDS.1583 or Oleispira_sp._MAG_01__testmultiplegenomes.RAST.CDS.62) or Oleispira_sp._MAG_01__testmultiplegenomes.RAST.CDS.1410 or Oleispira_sp._MAG_01__testmultiplegenomes.RAST.CDS.1519.
- H2O + glyasp <-> L-Aspartate + Glycine in the cytosol. RXN0 6987c (EC 3.4.13.18), encoded by (Oleispira_sp._MAG_01__testmultiplegenomes.RAST.CDS.62 or Oleispira_sp._MAG_01__testmultiplegenomes.RAST.CDS.1583) or Oleispira_sp._MAG_01__testmultiplegenomes.RAST.CDS.1410 or Oleispira_sp._MAG_01__testmultiplegenomes.RAST.CDS.1519.
- H2O + glyasn <-> Glycine + L-Asparagine in the cytosol. methionyl aminopeptidase, encoded by (Oleispira_sp._MAG_01__testmultiplegenomes.RAST.CDS.1583 or Oleispira_sp._MAG_01__testmultiplegenomes.RAST.CDS.62) or Oleispira_sp._MAG_01__testmultiplegenomes.RAST.CDS.1410 or Oleispira_sp._MAG_01__testmultiplegenomes.RAST.CDS.1519.
- H2O + L glycinylglutamine <-> L-Glutamine + Glycine in the cytosol. RXN0 6983c (EC 3.4.13.18), encoded by (Oleispira_sp._MAG_01__testmultiplegenomes.RAST.CDS.62 or Oleispira_sp._MAG_01__testmultiplegenomes.RAST.CDS.1583) or Oleispira_sp._MAG_01__testmultiplegenomes.RAST.CDS.1410 or Oleispira_sp._MAG_01__testmultiplegenomes.RAST.CDS.1519.
- H2O + glycys <-> Glycine + L-Cysteine in the cytosol. Gly Cys aminopeptidase (EC 3.4.11.2), encoded by (Oleispira_sp._MAG_01__testmultiplegenomes.RAST.CDS.1583 or Oleispira_sp._MAG_01__testmultiplegenomes.RAST.CDS.62) or Oleispira_sp._MAG_01__testmultiplegenomes.RAST.CDS.1410 or Oleispira_sp._MAG_01__testmultiplegenomes.RAST.CDS.1519.
- H2O + Glycylleucine <-> Glycine + L-Leucine in the cytosol. Gly Leu aminopeptidase (EC 3.4.11.2), encoded by (Oleispira_sp._MAG_01__testmultiplegenomes.RAST.CDS.62 or Oleispira_sp._MAG_01__testmultiplegenomes.RAST.CDS.1583) or Oleispira_sp._MAG_01__testmultiplegenomes.RAST.CDS.1410 or Oleispira_sp._MAG_01__testmultiplegenomes.RAST.CDS.1519.
- H2O + Glycylphenylalanine <-> Glycine + L-Phenylalanine in the cytosol. Gly Phe aminopeptidase (EC 3.4.11.2), encoded by (Oleispira_sp._MAG_01__testmultiplegenomes.RAST.CDS.1583 or Oleispira_sp._MAG_01__testmultiplegenomes.RAST.CDS.62) or Oleispira_sp._MAG_01__testmultiplegenomes.RAST.CDS.1410 or Oleispira_sp._MAG_01__testmultiplegenomes.RAST.CDS.1519.
- H2O + glytyr <-> Glycine + L-Tyrosine in the cytosol. Gly Try aminopeptidase (EC 3.4.11.2), encoded by (Oleispira_sp._MAG_01__testmultiplegenomes.RAST.CDS.62 or Oleispira_sp._MAG_01__testmultiplegenomes.RAST.CDS.1583) or Oleispira_sp._MAG_01__testmultiplegenomes.RAST.CDS.1410 or Oleispira_sp._MAG_01__testmultiplegenomes.RAST.CDS.1519.
- 2 H+ + 2 Reduced ferredoxin <-> Hydrogen + 2 Oxidized ferredoxin in the cytosol. hydrogen ferredoxin oxidoreductase (EC 1.12.7.2, 1.12.99.-), encoded by Oleispira_sp._MAG_01__testmultiplegenomes.RAST.CDS.1460 or (Oleispira_sp._MAG_01__testmultiplegenomes.RAST.CDS.1556 or Oleispira_sp._MAG_01__testmultiplegenomes.RAST.CDS.12) or (Oleispira_sp._MAG_01__testmultiplegenomes.RAST.CDS.56 or Oleispira_sp._MAG_01__testmultiplegenomes.RAST.CDS.11).
- H+ + Nicotinamide adenine dinucleotide phosphate + Reduced ferredoxin -> Nicotinamide adenine dinucleotide phosphate - reduced + Oxidized ferredoxin in the cytosol. Ferredoxin NADP plus oxidoreductase (EC 1.18.1.2), encoded by Oleispira_sp._MAG_01__testmultiplegenomes.RAST.CDS.1503.
- Nicotinamide adenine dinucleotide phosphate + prodthl <-> H+ + Nicotinamide adenine dinucleotide phosphate - reduced + prodslfd in the cytosol. protein dithiol NADP plus oxidoreductase (EC 1.8.1.8), encoded by Oleispira_sp._MAG_01__testmultiplegenomes.RAST.CDS.730.
- 2-C-methyl-D-erythritol 2,4-cyclodiphosphate + prodthl -> H2O + 1-hydroxy-2-methyl-2-(E)-butenyl 4-diphosphate + prodslfd in the cytosol. GcpE protein nuclear gene for chloroplast product (EC 1.17.4.3), encoded by unknown gene.
- (R)-3-hydroxy-cis-dodec-5-enoyl-[acyl-carrier protein] <-> H2O + Trans-3-cis-5-dodecenoyl-[acyl-carrier protein] in the cytosol. 3 hydroxyacyl acyl carrier protein dehydratase n C12 1 (EC 4.2.1.61), encoded by Oleispira_sp._MAG_01__testmultiplegenomes.RAST.CDS.3234 or Oleispira_sp._MAG_01__testmultiplegenomes.RAST.CDS.2493.
- (R)-3-hydroxy-cis-myristol-7-eoyl-[acyl-carrier protein] <-> H2O + Trans-3-cis-7-myristoleoyl-[acyl-carrier protein] in the cytosol. 3 hydroxyacyl acyl carrier protein dehydratase n C14 1 (EC 4.2.1.61), encoded by Oleispira_sp._MAG_01__testmultiplegenomes.RAST.CDS.2493 or Oleispira_sp._MAG_01__testmultiplegenomes.RAST.CDS.3234.
- (R)-3-hydroxy-cis-palm-9-eoyl-[acyl-carrier protein] <-> H2O + Trans-3-cis-9-palmitoleoyl-[acyl-carrier protein] in the cytosol. 3 hydroxyacyl acyl carrier protein dehydratase n C16 1 (EC 4.2.1.61), encoded by Oleispira_sp._MAG_01__testmultiplegenomes.RAST.CDS.3234.
- (R)-3-hydroxy-cis-vacc-11-enoyl-[acyl-carrier protein] <-> H2O + Trans-3-cis-11-vacceoyl-[acyl-carrier protein] in the cytosol. 3 hydroxyacyl acyl carrier protein dehydratase n C18 1 (EC 4.2.1.61), encoded by Oleispira_sp._MAG_01__testmultiplegenomes.RAST.CDS.3234.
- (3R)-3-Hydroxyacyl-[acyl-carrier protein] <-> H2O + But-2-enoyl-[acyl-carrier protein] in the cytosol. 3 hydroxyacyl acyl carrier protein dehydratase n C4 0 (EC 4.2.1.58), encoded by Oleispira_sp._MAG_01__testmultiplegenomes.RAST.CDS.3234.
- H2O + N-Acetyl-D-glucosamine(anhydrous)N-Acetylmuramyl-tripeptide <-> L-alanine-D-glutamate-meso-2,6-diaminoheptanedioate + N-Acetyl-D-glucosamine(anhydrous)N-Acetylmuramic acid in the cytosol. N Acetyl D glucosamineanhydrousN Acetylmuramyl tripeptide amidase periplasm, encoded by Oleispira_sp._MAG_01__testmultiplegenomes.RAST.CDS.2406 or Oleispira_sp._MAG_01__testmultiplegenomes.RAST.CDS.3211.
- H2O + 1,6-anhydrous-N-Acetylmuramyl-tripeptide <-> L-alanine-D-glutamate-meso-2,6-diaminoheptanedioate + 1,6-anhydrous-N-Acetylmuramate in the cytosol. anhydrous N Acetylmuramyl tripeptide amidase, encoded by Oleispira_sp._MAG_01__testmultiplegenomes.RAST.CDS.2406 or Oleispira_sp._MAG_01__testmultiplegenomes.RAST.CDS.3211.
- H2O + 1,6-anhydrous-N-Acetylmuramyl-tetrapeptide <-> 1,6-anhydrous-N-Acetylmuramate + L-alanine-D-glutamate-meso-2,6-diaminoheptanedioate-D-alanine in the cytosol. anhydrous N Acetylmuramyl tetrapeptide amidase, encoded by Oleispira_sp._MAG_01__testmultiplegenomes.RAST.CDS.2406 or Oleispira_sp._MAG_01__testmultiplegenomes.RAST.CDS.3211.
- ATP + UDP-N-acetylmuramate + L-alanine-D-glutamate-meso-2,6-diaminoheptanedioate-D-alanine -> H+ + ADP + Phosphate + UDP-N-acetylmuramoyl-L-alanyl-D-gamma-glutamyl-meso-2,6-diaminopimelate-D-alanine in the cytosol. UDP N acetylmuramate L alanyl gamma D glutamyl meso diaminopimelate D alanine ligase, encoded by Oleispira_sp._MAG_01__testmultiplegenomes.RAST.CDS.3337.
- ATP + H2O + 1,6-anhydrous-N-Acetylmuramate -> ADP + N-acetylmuramate 6-phosphate in the cytosol. 1 6 anhydrous N Acetylmuramate kinase, encoded by Oleispira_sp._MAG_01__testmultiplegenomes.RAST.CDS.405.
- H2O + Nicotinamide adenine dinucleotide + 5-amino-1-(5-phospho-D-ribosyl)imidazole <-> 4 H+ + Nicotinamide adenine dinucleotide - reduced + 2 Formate + 4-Amino-2-methyl-5-phosphomethylpyrimidine in the cytosol. 4 amino 2 methyl 5 phosphomethylpyrimidine synthetase, encoded by Oleispira_sp._MAG_01__testmultiplegenomes.RAST.CDS.1056.
- H2O + P1,P5-Bis(5'-adenosyl) pentaphosphate <-> ATP + ADP in the cytosol. P1 P5 bis5 adenosylpentaphosphate nucleotidohydrolase ATP forming (EC 3.6.1.61), encoded by Oleispira_sp._MAG_01__testmultiplegenomes.RAST.CDS.504.
- H2O + Tetradecenoyl-CoA;(2E)-Tetradecenoyl-CoA -> 2 H+ + Coenzyme A + Tetradecenoate (n-C14:1) in the cytosol. fatty acid CoA thioesterase tetradecenoate, encoded by Oleispira_sp._MAG_01__testmultiplegenomes.RAST.CDS.1542.
- Enterochelin + Iron (Fe3+) -> Fe-enterobactin in the extracellular space. enterobactin FeIII binding spontaneous, encoded by unknown gene.
- H2O + gppppg <-> 2 GDP in the cytosol. Gp4G hydrolase, encoded by Oleispira_sp._MAG_01__testmultiplegenomes.RAST.CDS.504.
- ATP + Heptosyl-heptosyl-kdo2-lipidA -> 4 H+ + ADP + Phospho-heptosyl-heptosyl-kdo2-lipidA in the cytosol. LPS heptose kinase I LPS core synthesis, encoded by unknown gene.
- ADP-L-glycero-D-manno-heptose + Phospho-heptosyl-heptosyl-kdo2-lipidA -> ADP + Heptosyl-phospho-heptosyl-heptosyl-kdo2-lipidA in the cytosol. heptosyltransferase III LPS core synthesis, encoded by unknown gene.
- ATP + Heptosyl-phospho-heptosyl-heptosyl-kdo2-lipidA -> H+ + ADP + Phospho-heptosyl-phospho-heptosyl-heptosyl-kdo2-lipidA in the cytosol. LPS heptose kinase II LPS core synthesis, encoded by unknown gene.
- CMP-3-deoxy-D-manno-octulosonate + Phospho-heptosyl-phospho-heptosyl-heptosyl-kdo2-lipidA -> H+ + CMP + Kdo-phospho-heptosyl-phospho-heptosyl-heptosyl-kdo2-lipidA in the cytosol. 3 deoxy D manno octulosonic acid transferase III LPS core biosynthesis, encoded by unknown gene.
- 4 H+ + DTDP-L-rhamnose + Kdo-phospho-heptosyl-phospho-heptosyl-heptosyl-kdo2-lipidA -> DTDP + Inner core oligosaccharide lipid A (E coli) in the cytosol. rhamnosyltransferase I LPS core biosynthesis, encoded by unknown gene.
- UDPglucose + Inner core oligosaccharide lipid A (E coli) -> 4 H+ + UDP + Glucosyl-inner core oligosaccharide lipid A in the cytosol. glucosyltransferase I LPS core synthesis, encoded by unknown gene.
- UDPglucose + Glucosyl-inner core oligosaccharide lipid A -> UDP + Galactosyl-glucosyl-inner core oligosaccharide lipid A in the cytosol. galactosyltransferase I LPS core synthesis, encoded by unknown gene.
- UDPglucose + Galactosyl-glucosyl-inner core oligosaccharide lipid A -> UDP + Glucosyl-galactosyl-glucosyl-inner core oligosaccharide lipid A in the cytosol. glucosyltransferase II LPS core synthesis, encoded by unknown gene.
- UDPglucose + Glucosyl-galactosyl-glucosyl-inner core oligosaccharide lipid A -> UDP + Glucosyl-glucosyl-galactosyl-glucosyl-inner core oligosaccharide lipid A in the cytosol. glucosyltransferase III LPS core synthesis, encoded by unknown gene.
- ADP-L-glycero-D-manno-heptose + Glucosyl-glucosyl-galactosyl-glucosyl-inner core oligosaccharide lipid A -> ADP + Core oligosaccharide lipid A in the cytosol. heptosyltransferase IV LPS core synthesis, encoded by unknown gene.
- H2O + 2-tetradec-7-enoyl-sn-glycerol 3-phosphate -> 2 H+ + Glycerol 3-phosphate + Tetradecenoate (n-C14:1) in the cytosol. Lysophospholipase L2 2 acylglycerophosphotidate n C14 1 (EC 3.1.1.5), encoded by Oleispira_sp._MAG_01__testmultiplegenomes.RAST.CDS.1028 or Oleispira_sp._MAG_01__testmultiplegenomes.RAST.CDS.332.
- H2O + 2-Acyl-sn-glycero-3-phosphoethanolamine (n-C14:1) -> H+ + Sn-Glycero-3-phosphoethanolamine + Tetradecenoate (n-C14:1) in the cytosol. Lysophospholipase L2 2 acylglycerophosphoethanolamine n C14 1 (EC 3.1.1.5), encoded by Oleispira_sp._MAG_01__testmultiplegenomes.RAST.CDS.332 or Oleispira_sp._MAG_01__testmultiplegenomes.RAST.CDS.1028.
- H2O + 2-Acyl-sn-glycero-3-phosphoglycerol (n-C14:1) -> H+ + Tetradecenoate (n-C14:1) + Glycerophosphoglycerol in the cytosol. Lysophospholipase L2 2 acylglycerophosphoglycerol n C14 1 (EC 3.1.1.5), encoded by Oleispira_sp._MAG_01__testmultiplegenomes.RAST.CDS.332 or Oleispira_sp._MAG_01__testmultiplegenomes.RAST.CDS.1028.
- H2O + Two disacharide linked murein units, pentapeptide crosslinked tetrapeptide (A2pm->D-ala) (middle of chain) <-> D-Alanine + Two disacharide linked murein units, tetrapeptide corsslinked tetrapeptide (A2pm->D-ala) (middle of chain) in the cytosol. murein D D carboxypeptidase murein5px4p periplasm (EC 3.4.16.4), encoded by Oleispira_sp._MAG_01__testmultiplegenomes.RAST.CDS.3322.
- H2O + Two linked disacharide pentapeptide and tetrapeptide murein units (uncrosslinked, middle of chain) <-> D-Alanine + Two linked disacharide tetrapeptide murein units (uncrosslinked, middle of chain) in the cytosol. murein D D carboxypeptidase murein5p4p periplasm (EC 3.4.16.4), encoded by Oleispira_sp._MAG_01__testmultiplegenomes.RAST.CDS.3322.
- H2O + Three disacharide linked murein units (tetrapeptide crosslinked tetrapeptide (A2pm->D-ala) & tetrapeptide corsslinked tetrapeptide (A2pm->D-ala)) (middle of chain) <-> Three disacharide linked murein units (tetrapeptide crosslinked tetrapeptide (A2pm->D-ala), one uncrosslinked tetrapaptide) (middle of chain) in the cytosol. murein D D endopeptidase murein4px4px4p periplasm, encoded by Oleispira_sp._MAG_01__testmultiplegenomes.RAST.CDS.3322.
- H2O + DTTP -> 2 H+ + Diphosphate + DTMP in the cytosol. RXN0 5107c (EC 3.6.1.-), encoded by Oleispira_sp._MAG_01__testmultiplegenomes.RAST.CDS.1341.
- ATP + Phosphate <-> ADP + Diphosphate in the cytosol. polyphosphate kinase (EC 2.7.4.1), encoded by Oleispira_sp._MAG_01__testmultiplegenomes.RAST.CDS.969.
- ATP + H2O + GTP + Sulfate -> H+ + Phosphate + Diphosphate + GDP + Adenosine 5'-phosphosulfate in the cytosol. Sulfate adenyltransferase, encoded by (Oleispira_sp._MAG_01__testmultiplegenomes.RAST.CDS.10 or Oleispira_sp._MAG_01__testmultiplegenomes.RAST.CDS.2690) and (Oleispira_sp._MAG_01__testmultiplegenomes.RAST.CDS.9 or Oleispira_sp._MAG_01__testmultiplegenomes.RAST.CDS.2654).
- Adenosine 5'-phosphosulfate + Reduced thioredoxin -> H+ + AMP + Sulfite + Oxidized thioredoxin in the cytosol. AMP sulfite thioredoxin disulfide oxidoreductaseadenosine 5 phosphosulfate forming (EC 1.8.4.10), encoded by Oleispira_sp._MAG_01__testmultiplegenomes.RAST.CDS.126.
- H2O + Oxidized thioredoxin + peptmet_L <-> Reduced thioredoxin + peptmetox_L in the cytosol. peptide methionine thioredoxin disulfide S oxidoreductase (EC 1.8.4.12), encoded by Oleispira_sp._MAG_01__testmultiplegenomes.RAST.CDS.1837.
- Hydrogen peroxide + Reduced thioredoxin -> 2 H2O + Oxidized thioredoxin in the cytosol. hydrogen peroxide reductase thioredoxin (EC 1.11.1.-), encoded by Oleispira_sp._MAG_01__testmultiplegenomes.RAST.CDS.2868.
- H+ + GMP + DATP <-> GDP + DADP in the cytosol. Guanylate kinase, encoded by Oleispira_sp._MAG_01__testmultiplegenomes.RAST.CDS.2130.
- Nicotinamide adenine dinucleotide + DTTP -> H+ + Nicotinamide adenine dinucleotide phosphate + DTDP in the cytosol. NAD kinase dTTP (EC 2.7.1.23), encoded by Oleispira_sp._MAG_01__testmultiplegenomes.RAST.CDS.1405.
- Flavin adenine dinucleotide reduced + Ubiquinone-8 -> H+ + Flavin adenine dinucleotide oxidized + Ubiquinol-8 in the cytosol. succinate dehyrdogenase, encoded by Oleispira_sp._MAG_01__testmultiplegenomes.RAST.CDS.2649 or Oleispira_sp._MAG_01__testmultiplegenomes.RAST.CDS.2650.
- Nicotinamide adenine dinucleotide + O-Phospho-4-hydroxy-L-threonine -> CO2 + Nicotinamide adenine dinucleotide - reduced + 3a2opp in the cytosol. 4 phosphonooxythreonine NAD oxidoreductase (EC 1.1.1.262), encoded by Oleispira_sp._MAG_01__testmultiplegenomes.RAST.CDS.501.
- Isopentenyl diphosphate + All-trans-Heptaprenyl diphosphate -> H+ + Diphosphate + All-trans-Octaprenyl diphosphate in the cytosol. R05611 (EC 2.5.1.-), encoded by unknown gene.
- H2O + Glycylproline -> Glycine + L-Proline in the cytosol. methionyl aminopeptidase, encoded by (Oleispira_sp._MAG_01__testmultiplegenomes.RAST.CDS.62 or Oleispira_sp._MAG_01__testmultiplegenomes.RAST.CDS.1583) or Oleispira_sp._MAG_01__testmultiplegenomes.RAST.CDS.1410 or Oleispira_sp._MAG_01__testmultiplegenomes.RAST.CDS.1519.
- L-Proline + Ubiquinone-8 -> H+ + 1-Pyrroline-5-carboxylate + Ubiquinol-8 in the cytosol. proline oxidase (EC 1.5.1.2), encoded by Oleispira_sp._MAG_01__testmultiplegenomes.RAST.CDS.1120.
- H2O + L alaninylleucine -> L-Alanine + L-Leucine in the cytosol. RXN0 6979c (EC 3.4.13.18), encoded by (Oleispira_sp._MAG_01__testmultiplegenomes.RAST.CDS.1583 or Oleispira_sp._MAG_01__testmultiplegenomes.RAST.CDS.62) or Oleispira_sp._MAG_01__testmultiplegenomes.RAST.CDS.1410 or Oleispira_sp._MAG_01__testmultiplegenomes.RAST.CDS.1519.
- -> proteinsynth in the cytosol. Protein biosynthesis, encoded by (Oleispira_sp._MAG_01__testmultiplegenomes.RAST.CDS.192 and Oleispira_sp._MAG_01__testmultiplegenomes.RAST.CDS.2445 and Oleispira_sp._MAG_01__testmultiplegenomes.RAST.CDS.3127 and Oleispira_sp._MAG_01__testmultiplegenomes.RAST.CDS.3128 and Oleispira_sp._MAG_01__testmultiplegenomes.RAST.CDS.193 and Oleispira_sp._MAG_01__testmultiplegenomes.RAST.CDS.15 and (Oleispira_sp._MAG_01__testmultiplegenomes.RAST.CDS.34 or Oleispira_sp._MAG_01__testmultiplegenomes.RAST.CDS.3254) and Oleispira_sp._MAG_01__testmultiplegenomes.RAST.CDS.194 and Oleispira_sp._MAG_01__testmultiplegenomes.RAST.CDS.199 and Oleispira_sp._MAG_01__testmultiplegenomes.RAST.CDS.756 and Oleispira_sp._MAG_01__testmultiplegenomes.RAST.CDS.2261 and (Oleispira_sp._MAG_01__testmultiplegenomes.RAST.CDS.2180 or Oleispira_sp._MAG_01__testmultiplegenomes.RAST.CDS.2949) and Oleispira_sp._MAG_01__testmultiplegenomes.RAST.CDS.2754 and Oleispira_sp._MAG_01__testmultiplegenomes.RAST.CDS.144 and Oleispira_sp._MAG_01__testmultiplegenomes.RAST.CDS.3158 and (Oleispira_sp._MAG_01__testmultiplegenomes.RAST.CDS.21 or Oleispira_sp._MAG_01__testmultiplegenomes.RAST.CDS.1555) and Oleispira_sp._MAG_01__testmultiplegenomes.RAST.CDS.3227 and Oleispira_sp._MAG_01__testmultiplegenomes.RAST.CDS.14 and Oleispira_sp._MAG_01__testmultiplegenomes.RAST.CDS.2117 and Oleispira_sp._MAG_01__testmultiplegenomes.RAST.CDS.1966 and Oleispira_sp._MAG_01__testmultiplegenomes.RAST.CDS.195 and Oleispira_sp._MAG_01__testmultiplegenomes.RAST.CDS.2574 and Oleispira_sp._MAG_01__testmultiplegenomes.RAST.CDS.1363 and (Oleispira_sp._MAG_01__testmultiplegenomes.RAST.CDS.18 or Oleispira_sp._MAG_01__testmultiplegenomes.RAST.CDS.2622) and Oleispira_sp._MAG_01__testmultiplegenomes.RAST.CDS.3121 and Oleispira_sp._MAG_01__testmultiplegenomes.RAST.CDS.2479 and Oleispira_sp._MAG_01__testmultiplegenomes.RAST.CDS.202 and Oleispira_sp._MAG_01__testmultiplegenomes.RAST.CDS.991 and (Oleispira_sp._MAG_01__testmultiplegenomes.RAST.CDS.61 or Oleispira_sp._MAG_01__testmultiplegenomes.RAST.CDS.2504) and Oleispira_sp._MAG_01__testmultiplegenomes.RAST.CDS.733 and (Oleispira_sp._MAG_01__testmultiplegenomes.RAST.CDS.36 or Oleispira_sp._MAG_01__testmultiplegenomes.RAST.CDS.565) and (Oleispira_sp._MAG_01__testmultiplegenomes.RAST.CDS.2119 or Oleispira_sp._MAG_01__testmultiplegenomes.RAST.CDS.992) and Oleispira_sp._MAG_01__testmultiplegenomes.RAST.CDS.852 and Oleispira_sp._MAG_01__testmultiplegenomes.RAST.CDS.403 and Oleispira_sp._MAG_01__testmultiplegenomes.RAST.CDS.200 and Oleispira_sp._MAG_01__testmultiplegenomes.RAST.CDS.814 and Oleispira_sp._MAG_01__testmultiplegenomes.RAST.CDS.1980 and Oleispira_sp._MAG_01__testmultiplegenomes.RAST.CDS.251 and Oleispira_sp._MAG_01__testmultiplegenomes.RAST.CDS.3156 and Oleispira_sp._MAG_01__testmultiplegenomes.RAST.CDS.732 and Oleispira_sp._MAG_01__testmultiplegenomes.RAST.CDS.2481 and Oleispira_sp._MAG_01__testmultiplegenomes.RAST.CDS.2444 and Oleispira_sp._MAG_01__testmultiplegenomes.RAST.CDS.514 and Oleispira_sp._MAG_01__testmultiplegenomes.RAST.CDS.201 and Oleispira_sp._MAG_01__testmultiplegenomes.RAST.CDS.851 and Oleispira_sp._MAG_01__testmultiplegenomes.RAST.CDS.75 and Oleispira_sp._MAG_01__testmultiplegenomes.RAST.CDS.197 and Oleispira_sp._MAG_01__testmultiplegenomes.RAST.CDS.455 and Oleispira_sp._MAG_01__testmultiplegenomes.RAST.CDS.196 and Oleispira_sp._MAG_01__testmultiplegenomes.RAST.CDS.91 and Oleispira_sp._MAG_01__testmultiplegenomes.RAST.CDS.191 and Oleispira_sp._MAG_01__testmultiplegenomes.RAST.CDS.741 and Oleispira_sp._MAG_01__testmultiplegenomes.RAST.CDS.198 and Oleispira_sp._MAG_01__testmultiplegenomes.RAST.CDS.1785 and Oleispira_sp._MAG_01__testmultiplegenomes.RAST.CDS.250 and Oleispira_sp._MAG_01__testmultiplegenomes.RAST.CDS.203 and Oleispira_sp._MAG_01__testmultiplegenomes.RAST.CDS.74 and (Oleispira_sp._MAG_01__testmultiplegenomes.RAST.CDS.2443 or Oleispira_sp._MAG_01__testmultiplegenomes.RAST.CDS.456) and Oleispira_sp._MAG_01__testmultiplegenomes.RAST.CDS.3418 and Oleispira_sp._MAG_01__testmultiplegenomes.RAST.CDS.3253 and Oleispira_sp._MAG_01__testmultiplegenomes.RAST.CDS.190) or (Oleispira_sp._MAG_01__testmultiplegenomes.RAST.CDS.65 or Oleispira_sp._MAG_01__testmultiplegenomes.RAST.CDS.3301) or Oleispira_sp._MAG_01__testmultiplegenomes.RAST.CDS.54 or Oleispira_sp._MAG_01__testmultiplegenomes.RAST.CDS.249 or Oleispira_sp._MAG_01__testmultiplegenomes.RAST.CDS.252.
- -> dnarep in the cytosol. DNA replication, encoded by (Oleispira_sp._MAG_01__testmultiplegenomes.RAST.CDS.3060 or Oleispira_sp._MAG_01__testmultiplegenomes.RAST.CDS.106) or (Oleispira_sp._MAG_01__testmultiplegenomes.RAST.CDS.1868 and Oleispira_sp._MAG_01__testmultiplegenomes.RAST.CDS.3154 and Oleispira_sp._MAG_01__testmultiplegenomes.RAST.CDS.805 and Oleispira_sp._MAG_01__testmultiplegenomes.RAST.CDS.3300 and Oleispira_sp._MAG_01__testmultiplegenomes.RAST.CDS.165 and Oleispira_sp._MAG_01__testmultiplegenomes.RAST.CDS.813 and Oleispira_sp._MAG_01__testmultiplegenomes.RAST.CDS.812 and Oleispira_sp._MAG_01__testmultiplegenomes.RAST.CDS.1402 and Oleispira_sp._MAG_01__testmultiplegenomes.RAST.CDS.3228 and Oleispira_sp._MAG_01__testmultiplegenomes.RAST.CDS.153 and Oleispira_sp._MAG_01__testmultiplegenomes.RAST.CDS.3416 and Oleispira_sp._MAG_01__testmultiplegenomes.RAST.CDS.1759 and Oleispira_sp._MAG_01__testmultiplegenomes.RAST.CDS.1051 and (Oleispira_sp._MAG_01__testmultiplegenomes.RAST.CDS.3139 or Oleispira_sp._MAG_01__testmultiplegenomes.RAST.CDS.3153) and Oleispira_sp._MAG_01__testmultiplegenomes.RAST.CDS.3136) or Oleispira_sp._MAG_01__testmultiplegenomes.RAST.CDS.427 or Oleispira_sp._MAG_01__testmultiplegenomes.RAST.CDS.2939 or Oleispira_sp._MAG_01__testmultiplegenomes.RAST.CDS.516.
- -> rnatrans in the cytosol. RNA transcription, encoded by Oleispira_sp._MAG_01__testmultiplegenomes.RAST.CDS.517 and Oleispira_sp._MAG_01__testmultiplegenomes.RAST.CDS.822 and (Oleispira_sp._MAG_01__testmultiplegenomes.RAST.CDS.33 or Oleispira_sp._MAG_01__testmultiplegenomes.RAST.CDS.1 or Oleispira_sp._MAG_01__testmultiplegenomes.RAST.CDS.253) and Oleispira_sp._MAG_01__testmultiplegenomes.RAST.CDS.1798 and Oleispira_sp._MAG_01__testmultiplegenomes.RAST.CDS.1332 and Oleispira_sp._MAG_01__testmultiplegenomes.RAST.CDS.3433 and (Oleispira_sp._MAG_01__testmultiplegenomes.RAST.CDS.1 or Oleispira_sp._MAG_01__testmultiplegenomes.RAST.CDS.33 or Oleispira_sp._MAG_01__testmultiplegenomes.RAST.CDS.253).
- Ammonium + Glyoxylate -> H2O + imogly in the cytosol. RXN 13329c, encoded by unknown gene.
- ATP + Bicarbonate + Holocarboxylase (biotin covalent bound to Lys residue of apoC) -> H+ + ADP + Phosphate + Apocarboxylase (Lys residue) in the cytosol. biotin carboxyl carrier protein carbon dioxide ligase ADP forming (EC 6.3.4.14), encoded by Oleispira_sp._MAG_01__testmultiplegenomes.RAST.CDS.937 and Oleispira_sp._MAG_01__testmultiplegenomes.RAST.CDS.1470 and Oleispira_sp._MAG_01__testmultiplegenomes.RAST.CDS.1470.
- Acetyl-CoA + Apocarboxylase (Lys residue) -> Malonyl CoA + Holocarboxylase (biotin covalent bound to Lys residue of apoC) in the cytosol. Acetyl CoA carbon dioxide ligase ADP forming (EC 6.4.1.2), encoded by Oleispira_sp._MAG_01__testmultiplegenomes.RAST.CDS.1470 and Oleispira_sp._MAG_01__testmultiplegenomes.RAST.CDS.1470.